Cardiolipin Biosynthesis CL(8:0/15:0/i-16:0/24:0) (SMP0311021, PW316678)

Organism: Mus musculus
Category: Metabolite Pathway / Metabolic
Propagated by homology from PW233626

Description:
Cardiolipin (CL) is an important component of the inner mitochondrial membrane where it constitutes about 20% of the total lipid composition. It is essential for the optimal function of numerous enzymes that are involved in mitochondrial energy metabolism (Wikipedia). Cardiolipin biosynthesis occurs mainly in the mitochondria, but there also exists an alternative synthesis route for CDP-diacylglycerol that takes place in the endoplasmic reticulum. This second route may supplement this pathway. All membrane-localized enzymes are coloured dark green in the image. First, dihydroxyacetone phosphate (or glycerone phosphate) from glycolysis is used by the cytosolic enzyme glycerol-3-phosphate dehydrogenase [NAD(+)] to synthesize sn-glycerol 3-phosphate. Second, the mitochondrial outer membrane enzyme glycerol-3-phosphate acyltransferase esterifies an acyl-group to the sn-1 position of sn-glycerol 3-phosphate to form 1-acyl-sn-glycerol 3-phosphate (lysophosphatidic acid or LPA). Third, the enzyme 1-acyl-sn-glycerol-3-phosphate acyltransferase converts LPA into phosphatidic acid (PA or 1,2-diacyl-sn-glycerol 3-phosphate) by esterifying an acyl-group to the sn-2 position of the glycerol backbone. PA is then transferred to the inner mitochondrial membrane to continue cardiolipin synthesis. Fourth, magnesium-dependent phosphatidate cytidylyltransferase catalyzes the conversion of PA into CDP-diacylglycerol. Fifth, CDP-diacylglycerol--glycerol-3-phosphate 3-phosphatidyltransferase synthesizes phosphatidylglycerophosphate (PGP). Sixth, phosphatidylglycerophosphatase and protein-tyrosine phosphatase dephosphorylates PGP to form phosphatidylglycerol (PG). Last, cardiolipin synthase catalyzes the synthesis of cardiolipin by transferring a phosphatidyl group from a second CDP-diacylglycerol to PG. It requires a divalent metal cation cofactor.

Proteins:
Glycerol-3-phosphate dehydrogenase [NAD(+)], cytoplasmic (Gpd1, P13707); Glycerol-3-phosphate dehydrogenase [NAD(+)], cytoplasmic (Gpd1, Q5DTS5); 1-Acyl-sn-glycerol-3-phosphate acyltransferase epsilon (Agpat5, Q9D1E8); 1-acyl-sn-glycerol-3-phosphate acyltransferase epsilon (Agpat5, Q8CGN6); Phosphatidate cytidylyltransferase 2 (Cds2, Q99L43); Phosphatidate cytidylyltransferase 2 (Cds2, Q6NSU1); CDP-diacylglycerol--glycerol-3-phosphate 3-phosphatidyltransferase, mitochondrial (Pgs1, Q8BHF7); CDP-diacylglycerol--glycerol-3-phosphate 3-phosphatidyltransferase, mitochondrial (Pgs1, Q8R4R7); Phosphatidylglycerophosphatase and protein-tyrosine phosphatase 1 (Ptpmt1, Q66GT5); Phosphatidylglycerophosphatase and protein-tyrosine phosphatase 1 (Ptpmt1, Q9D622); Glycerol-3-phosphate acyltransferase; Cardiolipin synthase

Genes in the diagram:
Gpam, Crls1

Metabolites:
Coenzyme A; Cytidine monophosphate; Cytidine triphosphate; Dihydroxyacetone phosphate; Glycerol 3-phosphate; Hydrogen Ion; LysoPA(8:0/0:0); NAD; NADH; Octanoyl-CoA; PA(8:0/15:0); Pentadecanoyl-CoA; PG(16:0/16:0); Phosphate; Pyrophosphate; Water

Reactions among these elements:
1. Dihydroxyacetone phosphate + NADH => Glycerol 3-phosphate + NAD; catalysed by Glycerol-3-phosphate dehydrogenase [NAD(+)], cytoplasmic (Gpd1)
2. Octanoyl-CoA + Glycerol 3-phosphate => Coenzyme A + LysoPA(8:0/0:0); catalysed by Glycerol-3-phosphate acyltransferase (Gpam)
3. LysoPA(8:0/0:0) + Pentadecanoyl-CoA => Coenzyme A + PA(8:0/15:0); catalysed by 1-Acyl-sn-glycerol-3-phosphate acyltransferase epsilon

References:
PMID 3027100, PMID 3755721, PMID 3015943, PMID 1721057, PMID 16682971, PMID 16141072